One subsystem of Generated by homology with MetaCyc database (JunGeng/Microbiota-D3), a genome-scale metabolic model of Bacteroides xylanisolvens: 4 reactions and 7 genes.

- hydrogencarbonate + H+ <=> CO2 + H2O in the system. carbonic anhydrase;carbonate dehydratase;beta-carbonic anhydrase (EC 4.2.1.1), encoded by WP_141409473.1. PMID 2433278. Rhea 10751.
- ATP + hydrogencarbonate + propanoyl-CoA <=> ADP + (S)-methylmalonyl-CoA + H+ + phosphate in the system. propionyl-CoA carboxylase;propionyl CoA carboxylase (EC 6.4.1.3), encoded by WP_004300890.1 or INE92_RS10215 or WP_008026609.1. Rhea 23723; KEGG R01859.
- (R)-methylmalonyl-CoA <=> (S)-methylmalonyl-CoA in the system. methylmalonyl-CoA epimerase;DL-methylmalonyl-CoA racemase;methylmalonyl CoA epimerase (EC 5.1.99.1), encoded by WP_004311398.1. Rhea 20556; KEGG R02765.
- (R)-methylmalonyl-CoA <=> succinyl-CoA in the system. methylmalonyl-CoA mutase (EC 5.4.99.2), encoded by WP_141409552.1 or WP_141409553.1. Rhea 22891; KEGG R00833.

Subsystem: 3-hydroxypropanoate cycle